One subsystem of Thermincola_ferriacetica (FreilichLab/Supplementary_methanogenesis), a genome-scale metabolic model of Thermincola carboxydiphila: 20 reactions and 12 genes.
The model file names no subsystems; reactions are grouped by the subsystem or pathway that their identifiers have in BiGG, VMH, KEGG or MetaCyc, so a group may be only a fragment of its pathway.

1. 4-aminobutanal:NAD+ 1-oxidoreductase, EC 1.2.1.-, 1.2.1.19, 1.2.1.3
   4-Aminobutanal + H2O + NAD => 2 H+ + NADH + GABA  (cytosol_0)
   Genes: fig_6666666_907786_peg_2060

2. L Arginine 4 aminobutanoate amidinotransferase, EC 2.1.4.1
   L-Arginine + GABA <=> Ornithine + 4-Guanidinobutanoate  (cytosol_0)
   Genes: fig_6666666_907786_peg_1711

3. N2-Acetyl-L-ornithine:L-glutamate N-acetyltransferase, EC 2.3.1.35
   L-Glutamate + N-Acetylornithine <=> Ornithine + N-Acetyl-L-glutamate  (cytosol_0)
   Genes: fig_6666666_907786_peg_1963

4. L ornithine carboxy lyase putrescine forming, EC 4.1.1.17
   Ornithine + H+ => CO2 + Putrescine  (cytosol_0)
   Genes: fig_6666666_907786_peg_506

5. Carbamoyl-phosphate:L-ornithine carbamoyltransferase, EC 2.1.3.3
   Ornithine + Carbamoylphosphate => 2 H+ + Phosphate + Citrulline  (cytosol_0)
   Genes: fig_6666666_907786_peg_1956

6. N-(omega)-Hydroxyarginine,NADPH:oxygen oxidoreductase(nitric-oxide-forming), EC 1.14.13.165, 1.14.13.39
   NADP + 2 H2O + 2 Citrulline + 2 NO => NADPH + 2 N-(omega)-Hydroxyarginine + H+ + 2 O2  (cytosol_0)

7. rxn05126, EC 1.2.1.-
   gamma-glutamyl-gamma-butyraldehyde + H2O + NAD => 2 H+ + gamma-Glutamyl-GABA + NADH  (cytosol_0)
   Genes: fig_6666666_907786_peg_2060

8. gamma-glutamyl-gamma aminobutyric acid dehydrogenase, EC 1.2.1.-
   NADP + gamma-glutamyl-gamma-butyraldehyde + H2O => NADPH + 2 H+ + gamma-Glutamyl-GABA  (cytosol_0)
   Genes: fig_6666666_907786_peg_2060

9. L-Proline:NAD+ 5-oxidoreductase, EC 1.5.1.2
   L-Proline + NAD <=> 1-Pyrroline-5-carboxylate + H+ + NADH  (cytosol_0)
   Genes: fig_6666666_907786_peg_3406

10. L-Proline:NADP+ 5-oxidoreductase, EC 1.5.1.2
   NADP + L-Proline <=> NADPH + 1-Pyrroline-5-carboxylate + H+  (cytosol_0)
   Genes: fig_6666666_907786_peg_3406

11. Creatinine iminohydrolase, EC 3.5.4.1, 3.5.4.21
   Creatinine + H2O + H+ <=> N-Methylhydantoin + NH3  (cytosol_0)
   Genes: fig_6666666_907786_peg_349

12. 1-Pyrroline-4-hydroxy-2-carboxylate aminohydrolase (decyclizing), EC 3.5.4.22
   NH3 + 2,5-Dioxopentanoate => H2O + H+ + 1-Pyrroline-4-hydroxy-2-carboxylate  (cytosol_0)
   Genes: fig_6666666_907786_peg_347

13. N acetyl L glutamate 5 semialdehyde NADP plus 5 oxidoreductase phosphrylating, EC 1.2.1.38
   NADPH + n-acetylglutamyl-phosphate => NADP + 2-Acetamido-5-oxopentanoate + Phosphate  (cytosol_0)
   Genes: fig_6666666_907786_peg_1964

14. Reaction Added from: gene association: original name:L-arginine carboxy-lyase (agmatine-forming) added from:Thermincola_SEED_model, EC 4.1.1.19
   H+ + L-Arginine <=> Agmatine + CO2  (cytosol_0)

15. Agmatine amidinohydrolase, EC 3.5.3.11
   Agmatine + H2O => Urea + Putrescine  (cytosol_0)
   Genes: fig_6666666_907786_peg_20

16. Acetyl-CoA:L-glutamate N-acetyltransferase, EC 2.3.1.1
   L-Glutamate + Acetyl-CoA => CoA + H+ + N-Acetyl-L-glutamate  (cytosol_0)
   Genes: fig_6666666_907786_peg_1963

17. ATP:L-glutamate 5-phosphotransferase, EC 2.7.2.11
   L-Glutamate + ATP + H+ <=> ADP + L-Glutamyl 5-phosphate  (cytosol_0)
   Genes: fig_6666666_907786_peg_1872

18. L glutamate 5 semialdehyde NADP plus 5 oxidoreductase phosphorylating, EC 1.2.1.41
   NADPH + L-Glutamyl 5-phosphate => NADP + L-Glutamate5-semialdehyde + Phosphate  (cytosol_0)
   Genes: fig_6666666_907786_peg_1871

19. L-glutamate 5-semialdehyde dehydratase (spontaneous)
   L-Glutamate5-semialdehyde => H2O + 1-Pyrroline-5-carboxylate + H+  (cytosol_0)

20. L-Ornithine:2-oxo-acid aminotransferase, EC 2.6.1.13
   L-Glutamate + L-Glutamate5-semialdehyde => Ornithine + 2-Oxoglutarate  (cytosol_0)

Genes: fig_6666666_907786_peg_2060, fig_6666666_907786_peg_3406, fig_6666666_907786_peg_349, fig_6666666_907786_peg_20, fig_6666666_907786_peg_1711, fig_6666666_907786_peg_347, fig_6666666_907786_peg_1871, fig_6666666_907786_peg_1964, fig_6666666_907786_peg_1963, fig_6666666_907786_peg_506, fig_6666666_907786_peg_1956, fig_6666666_907786_peg_1872

Subsystem: Arginine and proline metabolism